Lactobacillus salivarius strain CCuG45735 (Tjmoutinho/Lactobacillus): Reactions with no subsystem (part 1 of 2)
Organism: Ligilactobacillus salivarius
272 reactions and 203 genes.

1. N-Acyl-L-aspartate amidohydrolase, EC 3.5.1.15
   H2O + N-Acyl-L-aspartate <-> L-Aspartate + Carboxylic acid  (cytosol)
   Genes: 1624__SBML_DOT?SBML_DOT__peg_._1367

2. aminopeptidase, EC 3.4.13.18
   H2O + gly-asp-L <-> Glycine + L-Aspartate  (cytosol)
   Genes: 1624__SBML_DOT?SBML_DOT__peg_._1088 or 1624__SBML_DOT?SBML_DOT__peg_._875

3. Gly-Phe aminopeptidase, EC 3.4.11.2
   H2O + Gly-Phe <-> Glycine + L-Phenylalanine  (cytosol)
   Genes: 1624__SBML_DOT?SBML_DOT__peg_._1088 or 1624__SBML_DOT?SBML_DOT__peg_._875

4. aminopeptidase, EC 3.4.13.18
   H2O + L-alanylglycine <-> Glycine + L-Alanine  (cytosol)
   Genes: 1624__SBML_DOT?SBML_DOT__peg_._1088 or 1624__SBML_DOT?SBML_DOT__peg_._875

5. Gly-Try aminopeptidase, EC 3.4.11.2
   H2O + Gly-Tyr <-> Glycine + L-Tyrosine  (cytosol)
   Genes: 1624__SBML_DOT?SBML_DOT__peg_._1088 or 1624__SBML_DOT?SBML_DOT__peg_._875

6. aminopeptidase, EC 3.4.13.18
   H2O + Gly-Gln <-> Glycine + L-Glutamine  (cytosol)
   Genes: 1624__SBML_DOT?SBML_DOT__peg_._1088 or 1624__SBML_DOT?SBML_DOT__peg_._875

7. Gly-Cys aminopeptidase, EC 3.4.11.2
   H2O + Gly-Cys <-> Glycine + L-Cysteine  (cytosol)
   Genes: 1624__SBML_DOT?SBML_DOT__peg_._1088 or 1624__SBML_DOT?SBML_DOT__peg_._875

8. methionyl aminopeptidase
   H2O + gly-glu-L <-> L-Glutamate + Glycine  (cytosol)
   Genes: 1624__SBML_DOT?SBML_DOT__peg_._1088 or 1624__SBML_DOT?SBML_DOT__peg_._875

9. 10-Formyltetrahydrofolate:L-glutamate ligase (ADP-forming), EC 6.3.2.12, 6.3.2.17
   ATP + L-Glutamate + 10-Formyltetrahydrofolate -> ADP + Phosphate + H+ + 10-Formyl-THF-L-glutamate  (cytosol)
   Genes: 1624__SBML_DOT?SBML_DOT__peg_._862 and 1624__SBML_DOT?SBML_DOT__peg_._862

10. methionyl aminopeptidase
   H2O + ala-L-glu-L <-> L-Glutamate + L-Alanine  (cytosol)
   Genes: 1624__SBML_DOT?SBML_DOT__peg_._1088 or 1624__SBML_DOT?SBML_DOT__peg_._875

11. 4-Hydroxy-L-glutamate:2-oxoglutarate aminotransferase, EC 2.6.1.23
   2-Oxoglutarate + 4-Hydroxy-L-glutamate <-> L-Glutamate + 4-Hydroxy-2-oxoglutarate  (cytosol)
   Genes: 1624__SBML_DOT?SBML_DOT__peg_._1356 or 1624__SBML_DOT?SBML_DOT__peg_._534 or 1624__SBML_DOT?SBML_DOT__peg_._68

12. ATP:L-glutamate 1-phosphotransferase, EC 2.7.2.13
   ATP + L-Glutamate + H+ <-> ADP + L-Glutamyl 1-phosphate  (cytosol)
   Genes: 1624__SBML_DOT?SBML_DOT__peg_._1001

13. GramPositiveBiomass auto biomass
   41.2914 ATP + 0.00793966 NAD + 0.00793966 NADP + 0.00793966 CoA + 0.00793966 FAD + 0.00793966 Pyridoxal phosphate + 0.00793966 S-Adenosyl-L-methionine + 0.261005 L-Glutamate + 0.00793966 Heme + 0.00793966 Mn2+ + 0.409331 Glycine + 0.00793966 Zn2+ + 0.267561 L-Alanine + 0.0424026 GTP + 0.323695 L-Lysine + 0.148326 L-Aspartate + 0.00793966 GSH + 0.00793966 Sulfate + 0.193398 L-Arginine + 0.0261242 CTP + 0.261005 L-Glutamine + 0.216753 L-Serine + 0.00793966 TPP + 0.00793966 Cu2+ + 0.113498 L-Methionine + 0.0282247 UTP + 0.00793966 Ca2+ + 0.0544956 L-Tryptophan + 0.176189 L-Phenylalanine + 41.257 H+ + 0.11104 L-Tyrosine + 0.056954 L-Cysteine + 0.00793966 Tetrahydrofolate + 0.00793966 Cl- + 0.34746 L-Leucine + 0.0180836 dATP + 0.00793966 Putrescine + 0.0819482 L-Histidine + 0.161028 L-Proline + 0.148326 L-Asparagine + 0.00793966 Co2+ + 0.307716 L-Valine + 0.186842 L-Threonine + 0.00793966 Calomide + 0.00793966 10-Formyltetrahydrofolate + 0.00793966 K+ + 0.00793966 Riboflavin + 0.00879454 dGTP + 0.00793966 Mg + 0.00793966 Spermidine + 0.270429 L-Isoleucine + 0.00793966 5-Methyltetrahydrofolate + 0.00879454 dCTP + 0.0180836 TTP + 0.00793966 Siroheme + 0.00180606 Bactoprenyl diphosphate + 0.00793966 Fe2+ + 0.00793966 fe3 + 0.00180606 tcam + 0.00793966 ACP + 0.00793966 2-Demethylmenaquinone 8 + 0.00793966 Menaquinone 8 + 0.00858713 phosphatidylethanolamine dioctadecanoyl + 0.00858713 Phosphatidylglycerol dioctadecanoyl + 0.00793966 Ubiquinone-8 + 0.00180606 Peptidoglycan polymer (n subunits) + 0.00180606 glycerol teichoic acid (n=45), linked, unsubstituted + 0.00180606 glycerol teichoic acid (n=45), linked, D-ala substituted + 0.00180606 glycerol teichoic acid (n=45), linked, glucose substituted + 0.00858713 Diisoheptadecanoylphosphatidylethanolamine + 0.00858713 Dianteisoheptadecanoylphosphatidylethanolamine + 0.00858713 Diisoheptadecanoylphosphatidylglycerol + 0.00858713 Dianteisoheptadecanoylphosphatidylglycerol + 0.00180606 Stearoyllipoteichoic acid (n=24), linked, unsubstituted + 0.00180606 Isoheptadecanoyllipoteichoic acid (n=24), linked, unsubstituted + 0.00180606 Anteisoheptadecanoyllipoteichoic acid (n=24), linked, unsubstituted + 0.00180606 Stearoyllipoteichoic acid (n=24), linked, glucose substituted + 0.00180606 Isoheptadecanoyllipoteichoic acid (n=24), linked, glucose substituted + 0.00180606 Anteisoheptadecanoyllipoteichoic acid (n=24), linked, glucose substituted + 0.00180606 Stearoyllipoteichoic acid (n=24), linked, N-acetyl-D-glucosamine + 0.00180606 Isoheptadecanoyllipoteichoic acid (n=24), linked, N-acetyl-D-glucosamine + 0.00180606 Anteisoheptadecanoyllipoteichoic acid (n=24), linked, N-acetyl-D-glucosamine + 0.00180606 Stearoyllipoteichoic acid (n=24), linked, D-alanine substituted + 0.00180606 Isoheptadecanoyllipoteichoic acid (n=24), linked, D-alanine substituted + 0.00180606 Anteisoheptadecanoyllipoteichoic acid (n=24), linked, D-alanine substituted + 0.00858713 Stearoylcardiolipin (B. subtilis) + 0.00858713 Isoheptadecanoylcardiolipin (B. subtilis) + 0.00858713 Anteisoheptadecanoylcardiolipin (B. subtilis) + Protein biosynthesis + DNA replication + RNA transcription -> 45.354 H2O + 41.257 ADP + 41.2491 Phosphate + 0.184903 PPi + 0.00793966 Dimethylbenzimidazole + 0.00793966 Cobinamide + Biomass + 0.00793966 apo-ACP + 0.00722423 Peptidoglycan polymer (n-1 subunits)  (cytosol)

14. Peptidoglycan subunit synthesis
   Undecaprenyl-diphospho-N-acetylmuramoyl--N-acetylglucosamine-L-ala-D-glu-meso-2-6-diaminopimeloyl-D-ala-D-ala + Peptidoglycan polymer (n-1 subunits) <-> Bactoprenyl diphosphate + Peptidoglycan polymer (n subunits)  (cytosol)
   Genes: 1624__SBML_DOT?SBML_DOT__peg_._317 or 1624__SBML_DOT?SBML_DOT__peg_._718

15. Teichoic acid (glucose substituted) export, EC 3.6.3.40
   Prenol-45n teichoic acid-glucose substituted + Peptidoglycan polymer (n-1 subunits) -> H+ + Undecaprenylphosphate + glycerol teichoic acid (n=45), linked, glucose substituted  (cytosol)

16. Teichoic acid (D-alanine substituted) export, EC 3.6.3.40
   Prenol-45n teichoic acid-alanine substituted + Peptidoglycan polymer (n-1 subunits) -> H+ + Undecaprenylphosphate + glycerol teichoic acid (n=45), linked, D-ala substituted  (cytosol)

17. Teichoic acid (unsubstituted) export, EC 3.6.3.40
   Prenol-45n teichoic acid + Peptidoglycan polymer (n-1 subunits) -> H+ + Undecaprenylphosphate + glycerol teichoic acid (n=45), linked, unsubstituted  (cytosol)

18. methionyl aminopeptidase
   H2O + ala-L-Thr-L <-> L-Alanine + L-Threonine  (cytosol)
   Genes: 1624__SBML_DOT?SBML_DOT__peg_._1088 or 1624__SBML_DOT?SBML_DOT__peg_._875

19. aminopeptidase, EC 3.4.13.18
   H2O + Ala-Gln <-> L-Alanine + L-Glutamine  (cytosol)
   Genes: 1624__SBML_DOT?SBML_DOT__peg_._1088 or 1624__SBML_DOT?SBML_DOT__peg_._875

20. aminopeptidase, EC 3.4.13.18
   H2O + ala-L-asp-L <-> L-Alanine + L-Aspartate  (cytosol)
   Genes: 1624__SBML_DOT?SBML_DOT__peg_._1088 or 1624__SBML_DOT?SBML_DOT__peg_._875

21. aminopeptidase, EC 3.4.13.18
   H2O + Ala-His <-> L-Alanine + L-Histidine  (cytosol)
   Genes: 1624__SBML_DOT?SBML_DOT__peg_._1088 or 1624__SBML_DOT?SBML_DOT__peg_._875

22. methionyl aminopeptidase
   H2O + H+ + met-L-ala-L <-> L-Alanine + L-Methionine  (cytosol)
   Genes: 1624__SBML_DOT?SBML_DOT__peg_._1088 or 1624__SBML_DOT?SBML_DOT__peg_._875

23. aminopeptidase, EC 3.4.13.18
   H2O + Gly-Met <-> Glycine + L-Methionine  (cytosol)
   Genes: 1624__SBML_DOT?SBML_DOT__peg_._1088 or 1624__SBML_DOT?SBML_DOT__peg_._875

24. Gly-Leu aminopeptidase, EC 3.4.11.2
   H2O + Gly-Leu <-> Glycine + L-Leucine  (cytosol)
   Genes: 1624__SBML_DOT?SBML_DOT__peg_._1088 or 1624__SBML_DOT?SBML_DOT__peg_._875

25. Glycodeoxycholate amidohydrolase, EC 3.5.1.24
   H2O + Glycodeoxycholate <-> Glycine + Deoxycholate  (cytosol)
   Genes: 1624__SBML_DOT?SBML_DOT__peg_._1130 or 1624__SBML_DOT?SBML_DOT__peg_._683

26. methionyl aminopeptidase
   H2O + gly-asn-L <-> Glycine + L-Asparagine  (cytosol)
   Genes: 1624__SBML_DOT?SBML_DOT__peg_._1088 or 1624__SBML_DOT?SBML_DOT__peg_._875

27. Taurodeoxycholate amidohydrolase, EC 3.5.1.24
   H2O + Taurodeoxycholate <-> Taurine + Deoxycholate  (cytosol)
   Genes: 1624__SBML_DOT?SBML_DOT__peg_._1130 or 1624__SBML_DOT?SBML_DOT__peg_._683

28. thiazole phosphate synthesis
   ATP + L-Tyrosine + L-Cysteine + 1-deoxy-D-xylulose5-phosphate -> H2O + CO2 + PPi + AMP + L-Alanine + 2 H+ + 4-Methyl-5--2-phosphoethyl-thiazole + 4-Hydroxy-benzylalcohol  (cytosol)
   Genes: 1624__SBML_DOT?SBML_DOT__peg_._1742 or 1624__SBML_DOT?SBML_DOT__peg_._643

29. O-Acylcarnitine acylhydrolase, EC 3.1.1.28
   H2O + O-Acylcarnitine <-> Carboxylic acid + H+ + Carnitine  (cytosol)
   Genes: 1624__SBML_DOT?SBML_DOT__peg_._978

30. Acyl-CoA hydrolase, EC 3.1.2.18, 3.1.2.19, 3.1.2.20
   H2O + Acyl-CoA <-> CoA + Carboxylic acid + 2 H+  (cytosol)
   Genes: 1624__SBML_DOT?SBML_DOT__peg_._1583

31. rxn07056, EC 3.5.1.1, 3.5.1.12, 3.5.1.19
   H2O + Amide <-> NH3 + Carboxylic acid  (cytosol)
   Genes: 1624__SBML_DOT?SBML_DOT__peg_._1816 or 1624__SBML_DOT?SBML_DOT__peg_._364

32. [Acyl-carrier-protein] acetyltransferase
   CoA + Myristoyl-ACP <-> Myristoyl-CoA + ACP  (cytosol)
   Genes: 1624__SBML_DOT?SBML_DOT__peg_._298

33. stearyl-ACP:[acyl-carrier-protein] transferase, EC 2.3.1.3
   CoA + H+ + Octodecanoyl-ACP <-> strcoa + ACP  (cytosol)
   Genes: 1624__SBML_DOT?SBML_DOT__peg_._298

34. 13-methyl-tetra-decanoyl-ACP:[acyl-carrier-protein] transferase, EC 2.3.1.0
   CoA + 2 H+ + 13-methyl-tetra-decanoyl-ACP <-> fa3coa + ACP  (cytosol)
   Genes: 1624__SBML_DOT?SBML_DOT__peg_._298

35. 2-methylbutanoyl-CoA:[acyl-carrier-protein] transferase, EC 2.3.1.0
   2-Methylbutyryl-CoA + ACP <-> CoA + H+ + 2-methylbutyryl-ACP  (cytosol)
   Genes: 1624__SBML_DOT?SBML_DOT__peg_._298

36. 4-methyl-3-oxo-hexanoyl-ACP:malonyl-[acyl-carrier-protein] C-acyltransferase (decarboxylating), EC 2.3.1.0
   Malonyl-acyl-carrierprotein- + 2-methylbutyryl-ACP -> CO2 + ACP + 4-methyl-3-oxo-hexanoyl-ACP  (cytosol)
   Genes: (1624__SBML_DOT?SBML_DOT__peg_._1076 or 1624__SBML_DOT?SBML_DOT__peg_._296) and 1624__SBML_DOT?SBML_DOT__peg_._300

37. 2-methylpropionyl-CoA:[acyl-carrier-protein] transferase, EC 2.3.1.0
   Isobutyryl-CoA + ACP <-> CoA + H+ + isobutyryl-ACP  (cytosol)
   Genes: 1624__SBML_DOT?SBML_DOT__peg_._298

38. 2-methylpropionyl-ACP:malonyl-[acyl-carrier-protein] C-acyltransferase (decarboxylating), EC 2.3.1.0
   Malonyl-acyl-carrierprotein- + isobutyryl-ACP -> CO2 + ACP + 4-methyl-3-oxo-pentanoyl-ACP  (cytosol)
   Genes: (1624__SBML_DOT?SBML_DOT__peg_._1076 or 1624__SBML_DOT?SBML_DOT__peg_._296) and 1624__SBML_DOT?SBML_DOT__peg_._300

39. 14-methyl-hexa-decanoyl-ACP:[acyl-carrier-protein] transferase, EC 2.3.1.0
   CoA + 2 H+ + 14-methyl-hexa-decanoyl-ACP <-> fa12coa + ACP  (cytosol)
   Genes: 1624__SBML_DOT?SBML_DOT__peg_._298

40. anteisoheptadecanoyl-1-acylglycerol-3-phosphate O-acyltransferase, EC 2.3.1.51
   fa12coa + 1-anteisoheptadecanoyl-sn-glycerol 3-phosphate -> CoA + H+ + 1,2-dianteisoheptadecanoyl-sn-glycerol 3-phosphate  (cytosol)

41. anteisoheptadecanoyl-Diacylglycerol kinase, EC 2.7.1.107
   ATP + 1,2-Dianteisoheptadecanoyl-sn-glycerol <-> ADP + 1,2-dianteisoheptadecanoyl-sn-glycerol 3-phosphate  (cytosol)
   Genes: 1624__SBML_DOT?SBML_DOT__peg_._680

42. anteisoheptadecanoyl-phosphatidate cytidylyltransferase, EC 2.7.7.41
   CTP + 1,2-dianteisoheptadecanoyl-sn-glycerol 3-phosphate <-> PPi + H+ + CDP-1,2-dianteisoheptadecanoylglycerol  (cytosol)
   Genes: 1624__SBML_DOT?SBML_DOT__peg_._407

43. anteisoheptadecanoyl-CDPdiacylglycerol:sn-glycerol-3-phosphate 3-phosphatidyltransferase, EC 2.7.8.5
   Glycerol-3-phosphate + CDP-1,2-dianteisoheptadecanoylglycerol <-> CMP + Dianteisoheptadecanoylphosphatidylglycerophosphate  (cytosol)
   Genes: 1624__SBML_DOT?SBML_DOT__peg_._966

44. anteisoheptadecanoyl-Phosphatidylglycerophosphate phosphohydrolase, EC 3.1.3.27
   H2O + Dianteisoheptadecanoylphosphatidylglycerophosphate -> Phosphate + H+ + Dianteisoheptadecanoylphosphatidylglycerol  (cytosol)

45. anteisoheptadecanoyl-cardiolipin synthase
   2 Dianteisoheptadecanoylphosphatidylglycerol -> Glycerol + Anteisoheptadecanoylcardiolipin (B. subtilis)  (cytosol)

46. Glycerophosphodiester phosphodiesterase (Glycerophosphoglycerol), EC 3.1.4.46
   H2O + Glycerophosphoglycerol <-> H+ + Glycerol-3-phosphate + Glycerol  (cytosol)
   Genes: 1624__SBML_DOT?SBML_DOT__peg_._1458 or 1624__SBML_DOT?SBML_DOT__peg_._1563

47. isopentadecanoyl-CDPdiacylglycerol:sn-glycerol-3-phosphate 3-phosphatidyltransferase, EC 2.7.8.5
   Glycerol-3-phosphate + CDP-1,2-diisopentadecanoylglycerol <-> CMP + Diisopentadecanoylphosphatidylglycerophosphate  (cytosol)
   Genes: 1624__SBML_DOT?SBML_DOT__peg_._966

48. anteisopentadecanoyl-CDPdiacylglycerol:sn-glycerol-3-phosphate 3-phosphatidyltransferase, EC 2.7.8.5
   Glycerol-3-phosphate + CDP-1,2-dianteisopentadecanoylglycerol <-> CMP + Dianteisopentadecanoylphosphatidylglycerophosphate  (cytosol)
   Genes: 1624__SBML_DOT?SBML_DOT__peg_._966

49. Phosphatidylglycerol synthase (n-C16:0), EC 2.7.8.5
   Glycerol-3-phosphate + CDP-1,2-dihexadecanoylglycerol <-> CMP + Phosphatidylglycerophosphate dihexadecanoyl  (cytosol)
   Genes: 1624__SBML_DOT?SBML_DOT__peg_._966

50. Phosphatidylglycerol synthase (n-C18:1), EC 2.7.8.5
   Glycerol-3-phosphate + CDP-1,2-dioctadec-11-enoylglycerol <-> CMP + Phosphatidylglycerophosphate dioctadec-11-enoyl  (cytosol)
   Genes: 1624__SBML_DOT?SBML_DOT__peg_._966

51. isohexadecanoyl-CDPdiacylglycerol:sn-glycerol-3-phosphate 3-phosphatidyltransferase, EC 2.7.8.5
   Glycerol-3-phosphate + CDP-1,2-diisohexadecanoylglycerol <-> CMP + Diisohexadecanoylphosphatidylglycerophosphate  (cytosol)
   Genes: 1624__SBML_DOT?SBML_DOT__peg_._966

52. glycerol-3-phosphate dehydrogenase (menaquinone-8), EC 1.1.99.5
   Glycerol-3-phosphate + Menaquinone 8 -> Glycerone-phosphate + Menaquinol 8  (cytosol)
   Genes: 1624__SBML_DOT?SBML_DOT__peg_._1640

53. Glycerone phosphate phosphohydrolase (alkaline optimum), EC 3.1.3.1, 3.1.3.2
   H2O + Glycerone-phosphate -> Phosphate + Glycerone  (cytosol)
   Genes: 1624__SBML_DOT?SBML_DOT__peg_._1142

54. Phosphatidylglycerol synthase (n-C18:0), EC 2.7.8.5
   Glycerol-3-phosphate + CDP-1,2-dioctadecanoylglycerol <-> CMP + Phosphatidylglycerophosphate dioctadecanoyl  (cytosol)
   Genes: 1624__SBML_DOT?SBML_DOT__peg_._966

55. Phosphatidylglycerol synthase (n-C14:1), EC 2.7.8.5
   Glycerol-3-phosphate + CDP-1,2-ditetradec-7-enoylglycerol <-> CMP + Phosphatidylglycerophosphate ditetradec-7-enoyl  (cytosol)
   Genes: 1624__SBML_DOT?SBML_DOT__peg_._966

56. Phosphatidylglycerol synthase (n-C14:0), EC 2.7.8.5
   Glycerol-3-phosphate + CDP-1,2-ditetradecanoylglycerol <-> CMP + Phosphatidylglycerophosphate ditetradecanoyl  (cytosol)
   Genes: 1624__SBML_DOT?SBML_DOT__peg_._966

57. isoheptadecanoyl-CDPdiacylglycerol:sn-glycerol-3-phosphate 3-phosphatidyltransferase, EC 2.7.8.5
   Glycerol-3-phosphate + CDP-1,2-diisoheptadecanoylglycerol <-> CMP + Diisoheptadecanoylphosphatidylglycerophosphate  (cytosol)
   Genes: 1624__SBML_DOT?SBML_DOT__peg_._966

58. isoheptadecanoyl-Phosphatidylglycerophosphate phosphohydrolase, EC 3.1.3.27
   H2O + Diisoheptadecanoylphosphatidylglycerophosphate -> Phosphate + H+ + Diisoheptadecanoylphosphatidylglycerol  (cytosol)

59. isoheptadecanoyl-cardiolipin synthase
   2 Diisoheptadecanoylphosphatidylglycerol -> Glycerol + Isoheptadecanoylcardiolipin (B. subtilis)  (cytosol)

60. isotetradecanoyl-CDPdiacylglycerol:sn-glycerol-3-phosphate 3-phosphatidyltransferase, EC 2.7.8.5
   Glycerol-3-phosphate + CDP-1,2-diisotetradecanoylglycerol <-> CMP + Diisotetradecanoylphosphatidylglycerophosphate  (cytosol)
   Genes: 1624__SBML_DOT?SBML_DOT__peg_._966

61. Phosphatidylglycerol synthase (n-C12:0), EC 2.7.8.5
   Glycerol-3-phosphate + CDP-1,2-didodecanoylglycerol <-> CMP + Phosphatidylglycerophosphate didodecanoyl  (cytosol)
   Genes: 1624__SBML_DOT?SBML_DOT__peg_._966

62. Phosphatidylglycerol synthase (n-C16:1), EC 2.7.8.5
   Glycerol-3-phosphate + CDP-1,2-dihexadec-9-enoylglycerol <-> CMP + Phosphatidylglycerophosphate dihexadec-9-enoyl  (cytosol)
   Genes: 1624__SBML_DOT?SBML_DOT__peg_._966

63. anteisoheptadecanoyl-glycerol-3-phosphate O-acyltransferase, EC 2.3.1.15
   Glycerol-3-phosphate + fa12coa -> CoA + 1-anteisoheptadecanoyl-sn-glycerol 3-phosphate  (cytosol)

64. isoheptadecanoyl-glycerol-3-phosphate O-acyltransferase, EC 2.3.1.15
   Glycerol-3-phosphate + fa11coa -> CoA + 1-isoheptadecanoyl-sn-glycerol 3-phosphate  (cytosol)

65. isoheptadecanoyl-1-acylglycerol-3-phosphate O-acyltransferase, EC 2.3.1.51
   fa11coa + 1-isoheptadecanoyl-sn-glycerol 3-phosphate -> CoA + H+ + 1,2-diisoheptadecanoyl-sn-glycerol 3-phosphate  (cytosol)

66. isoheptadecanoyl-Diacylglycerol kinase, EC 2.7.1.107
   ATP + 1,2-Diisoheptadecanoyl-sn-glycerol <-> ADP + 1,2-diisoheptadecanoyl-sn-glycerol 3-phosphate  (cytosol)
   Genes: 1624__SBML_DOT?SBML_DOT__peg_._680

67. isoheptadecanoyl-phosphatidate cytidylyltransferase, EC 2.7.7.41
   CTP + 1,2-diisoheptadecanoyl-sn-glycerol 3-phosphate <-> PPi + H+ + CDP-1,2-diisoheptadecanoylglycerol  (cytosol)
   Genes: 1624__SBML_DOT?SBML_DOT__peg_._407

68. isoheptadecanoyl-CDPdiacylglycerol-serine O-phosphatidyltransferase, EC 2.7.8.8
   L-Serine + CDP-1,2-diisoheptadecanoylglycerol -> CMP + 2 H+ + Diisoheptadecanoylphosphatidylserine  (cytosol)

69. isoheptadecanoyl-phosphatidylserine decarboxylase, EC 4.1.1.65
   2 H+ + Diisoheptadecanoylphosphatidylserine -> CO2 + Diisoheptadecanoylphosphatidylethanolamine  (cytosol)

70. Lysophospholipase L2 (2-acylglycerophosphotidate, n-C18:0), EC 3.1.1.5
   2 H+ + Glycerol-3-phosphate + ocdca -> H2O + 2-octadecanoyl-sn-glycerol 3-phosphate  (cytosol)

71. Phospholipase A1 (phosphatidate, n-C18:0) (periplasm), EC 3.1.1.32
   H+ + ocdca + 2-octadecanoyl-sn-glycerol 3-phosphate -> H2O + 1,2-dioctadecanoyl-sn-glycerol 3-phosphate  (cytosol)

72. CDP-diacylglycerol synthetase (n-C18:0), EC 2.7.7.41
   CTP + 1,2-dioctadecanoyl-sn-glycerol 3-phosphate <-> PPi + H+ + CDP-1,2-dioctadecanoylglycerol  (cytosol)
   Genes: 1624__SBML_DOT?SBML_DOT__peg_._407

73. diacylglycerol kinase (n-C18:0), EC 2.7.1.107
   ATP + 1,2-Diacyl-sn-glycerol dioctadecanoyl <-> ADP + 1,2-dioctadecanoyl-sn-glycerol 3-phosphate  (cytosol)
   Genes: 1624__SBML_DOT?SBML_DOT__peg_._680

74. anteisoheptadecanoyl-CDPdiacylglycerol-serine O-phosphatidyltransferase, EC 2.7.8.8
   L-Serine + CDP-1,2-dianteisoheptadecanoylglycerol -> CMP + 2 H+ + Dianteisoheptadecanoylphosphatidylserine  (cytosol)

75. anteisoheptadecanoyl-phosphatidylserine decarboxylase, EC 4.1.1.65
   2 H+ + Dianteisoheptadecanoylphosphatidylserine -> CO2 + Dianteisoheptadecanoylphosphatidylethanolamine  (cytosol)

76. 12-methyl-tetra-decanoyl-ACP:[acyl-carrier-protein] transferase, EC 2.3.1.0
   CoA + 2 H+ + 12-methyl-tetra-decanoyl-ACP <-> fa4coa + ACP  (cytosol)
   Genes: 1624__SBML_DOT?SBML_DOT__peg_._298

77. 12-methyl-tridecanoyl-ACP:[acyl-carrier-protein] transferase, EC 2.3.1.0
   CoA + 2 H+ + 12-methyl-tridecanoyl-ACP <-> fa1coa + ACP  (cytosol)
   Genes: 1624__SBML_DOT?SBML_DOT__peg_._298

78. 15-methyl-hexa-decanoyl-ACP:[acyl-carrier-protein] transferase, EC 2.3.1.0
   CoA + 2 H+ + 15-methyl-hexa-decanoyl-ACP <-> fa11coa + ACP  (cytosol)
   Genes: 1624__SBML_DOT?SBML_DOT__peg_._298

79. 14-methyl-pentadecanoyl-ACP:[acyl-carrier-protein] transferase, EC 2.3.1.0
   CoA + 2 H+ + 14-methyl-pentadecanoyl-ACP <-> fa6coa + ACP  (cytosol)
   Genes: 1624__SBML_DOT?SBML_DOT__peg_._298

80. 3-methylbutanoyl-CoA:[acyl-carrier-protein] transferase, EC 2.3.1.0
   Isovaleryl-CoA + ACP <-> CoA + H+ + isovaleryl-ACP  (cytosol)
   Genes: 1624__SBML_DOT?SBML_DOT__peg_._298

81. 3-methylbutanoyl-ACP:malonyl-[acyl-carrier-protein] C-acyltransferase (decarboxylating), EC 2.3.1.0
   Malonyl-acyl-carrierprotein- + isovaleryl-ACP -> CO2 + ACP + 5-methyl-3-oxo-hexanoyl-ACP  (cytosol)
   Genes: (1624__SBML_DOT?SBML_DOT__peg_._1076 or 1624__SBML_DOT?SBML_DOT__peg_._296) and 1624__SBML_DOT?SBML_DOT__peg_._300

82. 5-methyl-3-oxo-hexanoyl-ACP:NADP+ oxidoreductase, EC 1.1.1.0
   NADPH + H+ + 5-methyl-3-oxo-hexanoyl-ACP -> NADP + 5-methyl-3-hydroxy-hexanoyl-ACP  (cytosol)

83. 5-methyl-3-hydroxy-hexanoyl-ACP hydro-lyase, EC 4.2.1.0
   5-methyl-3-hydroxy-hexanoyl-ACP -> H2O + 5-methyl-trans-hex-2-enoyl-ACP  (cytosol)

84. 5-methyl-trans-hex-2-enoyl-ACP:NAD+ oxidoreductase (A-specific), EC 1.3.1.0
   NADH + H+ + 5-methyl-trans-hex-2-enoyl-ACP -> NAD + 5-methyl-hexanoyl-ACP  (cytosol)
   Genes: 1624__SBML_DOT?SBML_DOT__peg_._306

85. 5-methyl-hexanoyl-ACP:malonyl-[acyl-carrier-protein] C-acyltransferase (decarboxylating), EC 2.3.1.0
   Malonyl-acyl-carrierprotein- + 5-methyl-hexanoyl-ACP -> CO2 + ACP + 7-methyl-3-oxo-octanoyl-ACP  (cytosol)
   Genes: (1624__SBML_DOT?SBML_DOT__peg_._1076 or 1624__SBML_DOT?SBML_DOT__peg_._296) and 1624__SBML_DOT?SBML_DOT__peg_._300

86. 7-methyl-3-oxo-octanoyl-ACP:NADP+ oxidoreductase, EC 1.1.1.0
   NADPH + H+ + 7-methyl-3-oxo-octanoyl-ACP -> NADP + 7-methyl-3-hydroxy-octanoyl-ACP  (cytosol)

87. 7-methyl-3-hydroxy-octanoyl-ACP hydro-lyase, EC 4.2.1.0
   7-methyl-3-hydroxy-octanoyl-ACP -> H2O + 7-methyl-trans-oct-2-enoyl-ACP  (cytosol)

88. 7-methyl-trans-oct-2-enoyl-ACP:NAD+ oxidoreductase (A-specific), EC 1.3.1.0
   NADH + H+ + 7-methyl-trans-oct-2-enoyl-ACP -> NAD + 7-methyl-octanoyl-ACP  (cytosol)
   Genes: 1624__SBML_DOT?SBML_DOT__peg_._306

89. 7-methyl-octanoyl-ACP:malonyl-[acyl-carrier-protein] C-acyltransferase (decarboxylating), EC 2.3.1.0
   Malonyl-acyl-carrierprotein- + 7-methyl-octanoyl-ACP -> CO2 + ACP + 9-methyl-3-oxo-decanoyl-ACP  (cytosol)
   Genes: (1624__SBML_DOT?SBML_DOT__peg_._1076 or 1624__SBML_DOT?SBML_DOT__peg_._296) and 1624__SBML_DOT?SBML_DOT__peg_._300

90. 9-methyl-3-oxo-decanoyl-ACP:NADP+ oxidoreductase, EC 1.1.1.0
   NADPH + H+ + 9-methyl-3-oxo-decanoyl-ACP -> NADP + 9-methyl-3-hydroxy-decanoyl-ACP  (cytosol)

91. 9-methyl-3-hydroxy-decanoyl-ACP hydro-lyase, EC 4.2.1.0
   9-methyl-3-hydroxy-decanoyl-ACP -> H2O + 9-methyl-trans-dec-2-enoyl-ACP  (cytosol)

92. 9-methyl-trans-dec-2-enoyl-ACP:NAD+ oxidoreductase (A-specific), EC 1.3.1.0
   NADH + H+ + 9-methyl-trans-dec-2-enoyl-ACP -> NAD + 9-methyl-decanoyl-ACP  (cytosol)
   Genes: 1624__SBML_DOT?SBML_DOT__peg_._306

93. 9-methyl-decanoyl-ACP:malonyl-[acyl-carrier-protein] C-acyltransferase (decarboxylating), EC 2.3.1.0
   Malonyl-acyl-carrierprotein- + 9-methyl-decanoyl-ACP -> CO2 + ACP + 11-methyl-3-oxo-dodecanoyl-ACP  (cytosol)
   Genes: (1624__SBML_DOT?SBML_DOT__peg_._1076 or 1624__SBML_DOT?SBML_DOT__peg_._296) and 1624__SBML_DOT?SBML_DOT__peg_._300

94. 11-methyl-3-oxo-dodecanoyl-ACP:NADP+ oxidoreductase, EC 1.1.1.0
   NADPH + H+ + 11-methyl-3-oxo-dodecanoyl-ACP -> NADP + 11-methyl-3-hydroxy-dodecanoyl-ACP  (cytosol)

95. 11-methyl-3-hydroxy-dodecanoyl-ACP hydro-lyase, EC 4.2.1.0
   11-methyl-3-hydroxy-dodecanoyl-ACP -> H2O + 11-methyl-trans-dodec-2-enoyl-ACP  (cytosol)

96. 11-methyl-trans-dodec-2-enoyl-ACP:NAD+ oxidoreductase (A-specific), EC 1.3.1.0
   NADH + H+ + 11-methyl-trans-dodec-2-enoyl-ACP -> NAD + 11-methyl-dodecanoyl-ACP  (cytosol)
   Genes: 1624__SBML_DOT?SBML_DOT__peg_._306

97. 11-methyl-dodecanoyl-ACP:malonyl-[acyl-carrier-protein] C-acyltransferase (decarboxylating), EC 2.3.1.0
   Malonyl-acyl-carrierprotein- + 11-methyl-dodecanoyl-ACP -> CO2 + ACP + 13-methyl-3-oxo-tetra-decanoyl-ACP  (cytosol)
   Genes: (1624__SBML_DOT?SBML_DOT__peg_._1076 or 1624__SBML_DOT?SBML_DOT__peg_._296) and 1624__SBML_DOT?SBML_DOT__peg_._300

98. 13-methyl-3-oxo-tetra-decanoyl-ACP:NADP+ oxidoreductase, EC 1.1.1.0
   NADPH + H+ + 13-methyl-3-oxo-tetra-decanoyl-ACP -> NADP + 13-methyl-3-hydroxy-tetra-decanoyl-ACP  (cytosol)

99. 13-methyl-3-hydroxy-tetra-decanoyl-ACP hydro-lyase, EC 4.2.1.0
   13-methyl-3-hydroxy-tetra-decanoyl-ACP -> H2O + 13-methyl-trans-tetra-dec-2-enoyl-ACP  (cytosol)

100. 13-methyl-trans-tetra-dec-2-enoyl-ACP:NAD+ oxidoreductase (A-specific), EC 1.3.1.0
   NADH + H+ + 13-methyl-trans-tetra-dec-2-enoyl-ACP -> NAD + 13-methyl-tetra-decanoyl-ACP  (cytosol)
   Genes: 1624__SBML_DOT?SBML_DOT__peg_._306

101. 13-methyl-tetra-decanoyl-ACP:malonyl-[acyl-carrier-protein] C-acyltransferase (decarboxylating), EC 2.3.1.0
   Malonyl-acyl-carrierprotein- + 13-methyl-tetra-decanoyl-ACP -> CO2 + ACP + 15-methyl-3-oxo-hexa-decanoyl-ACP  (cytosol)
   Genes: (1624__SBML_DOT?SBML_DOT__peg_._1076 or 1624__SBML_DOT?SBML_DOT__peg_._296) and 1624__SBML_DOT?SBML_DOT__peg_._300

102. 15-methyl-3-oxo-hexa-decanoyl-ACP:NADP+ oxidoreductase, EC 1.1.1.0
   NADPH + H+ + 15-methyl-3-oxo-hexa-decanoyl-ACP -> NADP + 15-methyl-3-hydroxy-hexa-decanoyl-ACP  (cytosol)

103. 15-methyl-3-hydroxy-hexa-decanoyl-ACP hydro-lyase, EC 4.2.1.0
   15-methyl-3-hydroxy-hexa-decanoyl-ACP -> H2O + 15-methyl-trans-hexa-dec-2-enoyl-ACP  (cytosol)

104. 15-methyl-trans-hexa-dec-2-enoyl-ACP:NAD+ oxidoreductase (A-specific), EC 1.3.1.0
   NADH + H+ + 15-methyl-trans-hexa-dec-2-enoyl-ACP -> NAD + 15-methyl-hexa-decanoyl-ACP  (cytosol)
   Genes: 1624__SBML_DOT?SBML_DOT__peg_._306

105. 4-methyl-3-oxo-hexanoyl-ACP:NADP+ oxidoreductase, EC 1.1.1.0
   NADPH + H+ + 4-methyl-3-oxo-hexanoyl-ACP -> NADP + 4-methyl-3-hydroxy-hexanoyl-ACP  (cytosol)

106. 4-methyl-3-hydroxy-hexanoyl-ACP hydro-lyase, EC 4.2.1.0
   4-methyl-3-hydroxy-hexanoyl-ACP -> H2O + 4-methyl-trans-hex-2-enoyl-ACP  (cytosol)

107. 4-methyl-trans-hex-2-enoyl-ACP:NAD+ oxidoreductase (A-specific), EC 1.3.1.0
   NADH + H+ + 4-methyl-trans-hex-2-enoyl-ACP -> NAD + 4-methyl-hexanoyl-ACP  (cytosol)
   Genes: 1624__SBML_DOT?SBML_DOT__peg_._306

108. 4-methyl-hexanoyl-ACP:malonyl-[acyl-carrier-protein] C-acyltransferase (decarboxylating), EC 2.3.1.0
   Malonyl-acyl-carrierprotein- + 4-methyl-hexanoyl-ACP -> CO2 + ACP + 6-methyl-3-oxo-octanoyl-ACP  (cytosol)
   Genes: (1624__SBML_DOT?SBML_DOT__peg_._1076 or 1624__SBML_DOT?SBML_DOT__peg_._296) and 1624__SBML_DOT?SBML_DOT__peg_._300

109. 6-methyl-3-oxo-octanoyl-ACP:NADP+ oxidoreductase, EC 1.1.1.0
   NADPH + H+ + 6-methyl-3-oxo-octanoyl-ACP -> NADP + 6-methyl-3-hydroxy-octanoyl-ACP  (cytosol)

110. 6-methyl-3-hydroxy-octanoyl-ACP hydro-lyase, EC 4.2.1.0
   6-methyl-3-hydroxy-octanoyl-ACP -> H2O + 6-methyl-trans-oct-2-enoyl-ACP  (cytosol)

111. 6-methyl-trans-oct-2-enoyl-ACP:NAD+ oxidoreductase (A-specific), EC 1.3.1.0
   NADH + H+ + 6-methyl-trans-oct-2-enoyl-ACP -> NAD + 6-methyl-octanoyl-ACP  (cytosol)
   Genes: 1624__SBML_DOT?SBML_DOT__peg_._306

112. 6-methyl-octanoyl-ACP:malonyl-[acyl-carrier-protein] C-acyltransferase (decarboxylating), EC 2.3.1.0
   Malonyl-acyl-carrierprotein- + 6-methyl-octanoyl-ACP -> CO2 + ACP + 8-methyl-3-oxo-decanoyl-ACP  (cytosol)
   Genes: (1624__SBML_DOT?SBML_DOT__peg_._1076 or 1624__SBML_DOT?SBML_DOT__peg_._296) and 1624__SBML_DOT?SBML_DOT__peg_._300

113. 8-methyl-3-oxo-decanoyl-ACP:NADP+ oxidoreductase, EC 1.1.1.0
   NADPH + H+ + 8-methyl-3-oxo-decanoyl-ACP -> NADP + 8-methyl-3-hydroxy-decanoyl-ACP  (cytosol)

114. 8-methyl-3-hydroxy-decanoyl-ACP hydro-lyase, EC 4.2.1.0
   8-methyl-3-hydroxy-decanoyl-ACP -> H2O + 8-methyl-trans-dec-2-enoyl-ACP  (cytosol)

115. 8-methyl-trans-dec-2-enoyl-ACP:NAD+ oxidoreductase (A-specific), EC 1.3.1.0
   NADH + H+ + 8-methyl-trans-dec-2-enoyl-ACP -> NAD + 8-methyl-decanoyl-ACP  (cytosol)
   Genes: 1624__SBML_DOT?SBML_DOT__peg_._306

116. 8-methyl-decanoyl-ACP:malonyl-[acyl-carrier-protein] C-acyltransferase (decarboxylating), EC 2.3.1.0
   Malonyl-acyl-carrierprotein- + 8-methyl-decanoyl-ACP -> CO2 + ACP + 10-methyl-3-oxo-dodecanoyl-ACP  (cytosol)
   Genes: (1624__SBML_DOT?SBML_DOT__peg_._1076 or 1624__SBML_DOT?SBML_DOT__peg_._296) and 1624__SBML_DOT?SBML_DOT__peg_._300

117. 10-methyl-3-oxo-dodecanoyl-ACP:NADP+ oxidoreductase, EC 1.1.1.0
   NADPH + H+ + 10-methyl-3-oxo-dodecanoyl-ACP -> NADP + 10-methyl-3-hydroxy-dodecanoyl-ACP  (cytosol)

118. 10-methyl-3-hydroxy-dodecanoyl-ACP hydro-lyase, EC 4.2.1.0
   10-methyl-3-hydroxy-dodecanoyl-ACP -> H2O + 10-methyl-trans-dodec-2-enoyl-ACP  (cytosol)

119. 10-methyl-trans-dodec-2-enoyl-ACP:NAD+ oxidoreductase (A-specific), EC 1.3.1.0
   NADH + H+ + 10-methyl-trans-dodec-2-enoyl-ACP -> NAD + 10-methyl-dodecanoyl-ACP  (cytosol)
   Genes: 1624__SBML_DOT?SBML_DOT__peg_._306

120. 10-methyl-dodecanoyl-ACP:malonyl-[acyl-carrier-protein] C-acyltransferase (decarboxylating), EC 2.3.1.0
   Malonyl-acyl-carrierprotein- + 10-methyl-dodecanoyl-ACP -> CO2 + ACP + 12-methyl-3-oxo-tetra-decanoyl-ACP  (cytosol)
   Genes: (1624__SBML_DOT?SBML_DOT__peg_._1076 or 1624__SBML_DOT?SBML_DOT__peg_._296) and 1624__SBML_DOT?SBML_DOT__peg_._300

121. 12-methyl-3-oxo-tetra-decanoyl-ACP:NADP+ oxidoreductase, EC 1.1.1.0
   NADPH + H+ + 12-methyl-3-oxo-tetra-decanoyl-ACP -> NADP + 12-methyl-3-hydroxy-tetra-decanoyl-ACP  (cytosol)

122. 12-methyl-3-hydroxy-tetra-decanoyl-ACP hydro-lyase, EC 4.2.1.0
   12-methyl-3-hydroxy-tetra-decanoyl-ACP -> H2O + 12-methyl-trans-tetra-dec-2-enoyl-ACP  (cytosol)

123. 12-methyl-trans-tetra-dec-2-enoyl-ACP:NAD+ oxidoreductase (A-specific), EC 1.3.1.0
   NADH + H+ + 12-methyl-trans-tetra-dec-2-enoyl-ACP -> NAD + 12-methyl-tetra-decanoyl-ACP  (cytosol)
   Genes: 1624__SBML_DOT?SBML_DOT__peg_._306

124. 12-methyl-tetra-decanoyl-ACP:malonyl-[acyl-carrier-protein] C-acyltransferase (decarboxylating), EC 2.3.1.0
   Malonyl-acyl-carrierprotein- + 12-methyl-tetra-decanoyl-ACP -> CO2 + ACP + 14-methyl-3-oxo-hexa-decanoyl-ACP  (cytosol)
   Genes: (1624__SBML_DOT?SBML_DOT__peg_._1076 or 1624__SBML_DOT?SBML_DOT__peg_._296) and 1624__SBML_DOT?SBML_DOT__peg_._300

125. 14-methyl-3-oxo-hexa-decanoyl-ACP:NADP+ oxidoreductase, EC 1.1.1.0
   NADPH + H+ + 14-methyl-3-oxo-hexa-decanoyl-ACP -> NADP + 14-methyl-3-hydroxy-hexa-decanoyl-ACP  (cytosol)

126. 14-methyl-3-hydroxy-hexa-decanoyl-ACP hydro-lyase, EC 4.2.1.0
   14-methyl-3-hydroxy-hexa-decanoyl-ACP -> H2O + 14-methyl-trans-hexa-dec-2-enoyl-ACP  (cytosol)

127. 14-methyl-trans-hexa-dec-2-enoyl-ACP:NAD+ oxidoreductase (A-specific), EC 1.3.1.0
   NADH + H+ + 14-methyl-trans-hexa-dec-2-enoyl-ACP -> NAD + 14-methyl-hexa-decanoyl-ACP  (cytosol)
   Genes: 1624__SBML_DOT?SBML_DOT__peg_._306

128. DNA replication
   -> DNA replication  (cytosol)
   Genes: (1624__SBML_DOT?SBML_DOT__peg_._1786 or 1624__SBML_DOT?SBML_DOT__peg_._669) and 1624__SBML_DOT?SBML_DOT__peg_._10 and 1624__SBML_DOT?SBML_DOT__peg_._1042 and 1624__SBML_DOT?SBML_DOT__peg_._1047 and 1624__SBML_DOT?SBML_DOT__peg_._11 and 1624__SBML_DOT?SBML_DOT__peg_._1173 and 1624__SBML_DOT?SBML_DOT__peg_._14 and 1624__SBML_DOT?SBML_DOT__peg_._15 and 1624__SBML_DOT?SBML_DOT__peg_._17 and 1624__SBML_DOT?SBML_DOT__peg_._339 and 1624__SBML_DOT?SBML_DOT__peg_._458 and 1624__SBML_DOT?SBML_DOT__peg_._472 and 1624__SBML_DOT?SBML_DOT__peg_._527 and 1624__SBML_DOT?SBML_DOT__peg_._563 and 1624__SBML_DOT?SBML_DOT__peg_._648 and 1624__SBML_DOT?SBML_DOT__peg_._654 and 1624__SBML_DOT?SBML_DOT__peg_._655 and 1624__SBML_DOT?SBML_DOT__peg_._724 and 1624__SBML_DOT?SBML_DOT__peg_._725

129. O-Succinylbenzoyl-CoA 1,4-dihydroxy-2-naphthoate-lyase, EC 4.1.3.36
   Succinylbenzoyl-CoA <-> CoA + 1-4-Dihydroxy-2-naphthoate  (cytosol)
   Genes: 1624__SBML_DOT?SBML_DOT__peg_._1939

130. ATP:D-ribose-5-phosphate 1-phosphotransferase, EC 2.7.1.18
   ATP + H+ + ribose-5-phosphate <-> ADP + Ribose 1,5-bisphosphate  (cytosol)
   Genes: 1624__SBML_DOT?SBML_DOT__peg_._434

131. rxn03463, EC 2.4.99.8
   CMP-N-acetylneuraminate + GT1a <-> CMP + H+ + GQ1  (cytosol)
   Genes: 1624__SBML_DOT?SBML_DOT__peg_._379

132. Lactose galactohydrolase, EC 3.2.1.108, 3.2.1.23
   H2O + LACT <-> D-Glucose + Galactose  (cytosol)
   Genes: 1624__SBML_DOT?SBML_DOT__peg_._215 or 1624__SBML_DOT?SBML_DOT__peg_._215

133. D-glucose aldose-ketose-isomerase, EC 5.3.1.5
   D-Glucose <-> D-Fructose  (cytosol)
   Genes: 1624__SBML_DOT?SBML_DOT__peg_._308

134. ATP:D-fructose 6-phosphotransferase, EC 2.7.1.1, 2.7.1.4
   ATP + D-Fructose <-> ADP + H+ + D-fructose-6-phosphate  (cytosol)
   Genes: 1624__SBML_DOT?SBML_DOT__peg_._1314

135. ITP:D-fructose-6-phosphate 1-phosphotransferase, EC 2.7.1.11
   ITP + D-fructose-6-phosphate <-> H+ + IDP + D-fructose-1,6-bisphosphate  (cytosol)
   Genes: 1624__SBML_DOT?SBML_DOT__peg_._360

136. UTP:D-fructose-6-phosphate 1-phosphotransferase, EC 2.7.1.11
   UTP + D-fructose-6-phosphate <-> UDP + H+ + D-fructose-1,6-bisphosphate  (cytosol)
   Genes: 1624__SBML_DOT?SBML_DOT__peg_._360

137. ADP:D-fructose-6-phosphate 1-phosphotransferase, EC 2.7.1.146
   ADP + D-fructose-6-phosphate <-> AMP + 2 H+ + D-fructose-1,6-bisphosphate  (cytosol)
   Genes: 1624__SBML_DOT?SBML_DOT__peg_._267

138. CTP:D-fructose-6-phosphate 1-phosphotransferase, EC 2.7.1.11
   CTP + D-fructose-6-phosphate <-> H+ + CDP + D-fructose-1,6-bisphosphate  (cytosol)
   Genes: 1624__SBML_DOT?SBML_DOT__peg_._360